Model Exported from COBRA Toolbox (emilpaulitz/PCM), a genome-scale metabolic model of Arabidopsis thaliana: subsystems with one or two reactions (part 1 of 2)

MetaCyc:L-glutamate biosynthesis V
1. L-glutamate:ferredoxin oxidoreductase (transaminating), EC 1.4.7.1
   alpha-Ketoglutarate, 2-Oxoglutarate + Glutamine + 2 H+, proton + 2 Reduced ferredoxin → 2 Glutamate + 2 Oxidized ferredoxin  (chloroplast)
   Genes: LOC104437859 or LOC104444178 or lcl_NC_052612.1_prot_XP_010049213.2_1936 or lcl_NC_052612.1_prot_XP_010049220.1_1937 or lcl_NC_052612.1_prot_XP_039170673.1_2851

MetaCyc:ammonia assimilation cycle II
1. L-glutamate:ferredoxin oxidoreductase (transaminating), EC 1.4.7.1
   alpha-Ketoglutarate, 2-Oxoglutarate + Glutamine + 2 H+, proton + 2 Reduced ferredoxin → 2 Glutamate + 2 Oxidized ferredoxin  (chloroplast)
   Genes: LOC104437859 or LOC104444178 or lcl_NC_052612.1_prot_XP_010049213.2_1936 or lcl_NC_052612.1_prot_XP_010049220.1_1937 or lcl_NC_052612.1_prot_XP_039170673.1_2851
2. Gln synthetase, EC 6.3.1.2
   Adenosine 5-triphosphate + Ammonia + Glutamate → Adenosine 5-diphosphate + Orthophosphate + Glutamine + H+, proton  (chloroplast)
   Genes: LOC104425029 or lcl_NC_052613.1_prot_XP_039162538.1_1405 or lcl_NC_052613.1_prot_XP_039162539.1_1406 or lcl_NC_052617.1_prot_XP_010062276.1_2992 or lcl_NC_052618.1_prot_XP_010066985.1_133 or lcl_NC_052618.1_prot_XP_039172415.1_132 or lcl_NC_052621.1_prot_XP_039159360.1_1785 or lcl_NC_052622.1_prot_XP_010036983.1_3499

MetaCyc:glutamate-glutamine shuttle
1. L-glutamate:ferredoxin oxidoreductase (transaminating), EC 1.4.7.1
   alpha-Ketoglutarate, 2-Oxoglutarate + Glutamine + 2 H+, proton + 2 Reduced ferredoxin → 2 Glutamate + 2 Oxidized ferredoxin  (chloroplast)
   Genes: LOC104437859 or LOC104444178 or lcl_NC_052612.1_prot_XP_010049213.2_1936 or lcl_NC_052612.1_prot_XP_010049220.1_1937 or lcl_NC_052612.1_prot_XP_039170673.1_2851
2. Gln synthetase, EC 6.3.1.2
   Adenosine 5-triphosphate + Ammonia + Glutamate → Adenosine 5-diphosphate + Orthophosphate + Glutamine + H+, proton  (chloroplast)
   Genes: LOC104425029 or lcl_NC_052613.1_prot_XP_039162538.1_1405 or lcl_NC_052613.1_prot_XP_039162539.1_1406 or lcl_NC_052617.1_prot_XP_010062276.1_2992 or lcl_NC_052618.1_prot_XP_010066985.1_133 or lcl_NC_052618.1_prot_XP_039172415.1_132 or lcl_NC_052621.1_prot_XP_039159360.1_1785 or lcl_NC_052622.1_prot_XP_010036983.1_3499

MetaCyc:L-glutamate biosynthesis IV
1. L-glutamate:NAD+ oxidoreductase (transaminating), EC 1.4.1.14
   NADH + alpha-Ketoglutarate, 2-Oxoglutarate + Glutamine + H+, proton → NAD+ + 2 Glutamate  (chloroplast)
   Genes: lcl_NC_052612.1_prot_XP_010049213.2_1936 or lcl_NC_052612.1_prot_XP_010049220.1_1937

MetaCyc:ammonia assimilation cycle I
1. L-glutamate:NAD+ oxidoreductase (transaminating), EC 1.4.1.14
   NADH + alpha-Ketoglutarate, 2-Oxoglutarate + Glutamine + H+, proton → NAD+ + 2 Glutamate  (chloroplast)
   Genes: lcl_NC_052612.1_prot_XP_010049213.2_1936 or lcl_NC_052612.1_prot_XP_010049220.1_1937
2. Gln synthetase, EC 6.3.1.2
   Adenosine 5-triphosphate + Ammonia + Glutamate → Adenosine 5-diphosphate + Orthophosphate + Glutamine + H+, proton  (chloroplast)
   Genes: LOC104425029 or lcl_NC_052613.1_prot_XP_039162538.1_1405 or lcl_NC_052613.1_prot_XP_039162539.1_1406 or lcl_NC_052617.1_prot_XP_010062276.1_2992 or lcl_NC_052618.1_prot_XP_010066985.1_133 or lcl_NC_052618.1_prot_XP_039172415.1_132 or lcl_NC_052621.1_prot_XP_039159360.1_1785 or lcl_NC_052622.1_prot_XP_010036983.1_3499

MetaCyc:glutathione-peroxide redox reactions
1. glutathione:NADP+ oxidoreductase, EC 1.8.1.7
   NADPH + H+, proton + Glutathione disulfide → NADP+ + 2 Glutathione  (chloroplast)
   Genes: LOC104426615
2. glutathione:hydrogen-peroxide oxidoreductase, EC 1.11.1.9
   Hydrogen peroxide + 2 Glutathione → 2 H2O, water + Glutathione disulfide  (chloroplast)
   Genes: GPX7 [At4g31870]
   Note: Imported from aragem model, gpr from Uniprot

MetaCyc:UTP and CTP de novo biosynthesis
1. ATP:UMP phosphotransferase, EC 2.7.4.14, 2.7.4.22
   Adenosine 5-triphosphate + Uridine 5-phosphate ⇌ Adenosine 5-diphosphate + Uridine diphosphate  (chloroplast)
   Genes: AT3G18680 [At3g18680]
2. ATP:UDP phosphotransferase, EC 2.7.4.6
   Adenosine 5-triphosphate + Uridine diphosphate → Adenosine 5-diphosphate + Uridine triphosphate  (chloroplast)
   Genes: LOC104426190

MetaCyc:glycine degradation
1. L-serine ammonia-lyase, EC 4.3.1.19, 4.3.1.17
   Serine → Ammonia + Pyruvate  (chloroplast)
   Genes: lcl_NC_052612.1_prot_XP_010069098.2_1787

MetaCyc:ethanol degradation II
1. acetaldehyde:NAD+ oxidoreductase, EC 1.2.1.3, 1.2.1.5
   H2O, water + NAD+ + Acetaldehyde → NADH + Acetate + 2 H+, proton  (chloroplast)
   Genes: ALDH3I1 [At4g34240]
   Note: Imported from aragem model, gpr from Uniprot
2. Acetate:CoA ligase (AMP-forming), EC 6.2.1.1
   Adenosine 5-triphosphate + CoA + Acetate → Diphosphate, Pyrophosphate + Adenosine 5-monophosphate + [FA0705] CoA 2:0 [Acetyl coenzyme A]  (chloroplast)
   Genes: LOC104423091 or lcl_NC_052618.1_prot_XP_010066386.2_1958 or lcl_NC_052618.1_prot_XP_039172988.1_1959

MetaCyc:L-glutamine degradation I
1. L-glutamine amidohydrolase, EC 1.4.7.1, 2.6.1.85, 6.3.4.2, 6.3.5.5
   H2O, water + Glutamine → Ammonia + Glutamate  (chloroplast)
   Genes: lcl_NC_052612.1_prot_XP_010049213.2_1936 or lcl_NC_052612.1_prot_XP_010049220.1_1937 or lcl_NC_052612.1_prot_XP_039170673.1_2851

MetaCyc:superoxide radicals degradation
1. superoxide:superoxide oxidoreductase, EC 1.15.1.1
   2 H+, proton + 2 Superoxide ⇌ O2, oxygen + Hydrogen peroxide  (chloroplast)
   Genes: LOC104420993 or LOC104424303 or LOC104454016 or lcl_NC_052613.1_prot_XP_039163174.1_4642
2. hydrogen-peroxide:hydrogen-peroxide oxidoreductase, EC 1.11.1.21, 1.11.1.6
   2 Hydrogen peroxide → 2 H2O, water + O2, oxygen  (chloroplast)
   Note: Imported from aragem model, gpr from Uniprot

MetaCyc:malate-oxaloacetate shuttle I
1. (S)-malate:NAD+ oxidoreductase, EC 1.1.1.37
   NAD+ + Malate ⇌ NADH + Oxaloacetate + H+, proton  (chloroplast)
   Genes: LOC104419791 or lcl_NC_052613.1_prot_XP_010029870.2_563 or lcl_NC_052613.1_prot_XP_010029878.2_564

MetaCyc:malate-oxaloacetate shuttle II
1. (S)-malate:NAD+ oxidoreductase, EC 1.1.1.37
   NAD+ + Malate ⇌ NADH + Oxaloacetate + H+, proton  (chloroplast)
   Genes: LOC104419791 or lcl_NC_052613.1_prot_XP_010029870.2_563 or lcl_NC_052613.1_prot_XP_010029878.2_564
2. (S)-malate:NADP+ oxidoreductase, EC 1.1.1.82
   NADP+ + Malate ⇌ NADPH + Oxaloacetate + H+, proton  (chloroplast)
   Genes: LOC104421754 or lcl_NC_052621.1_prot_XP_010032130.2_1191

MetaCyc:L-aspartate biosynthesis
1. L-Aspartate:2-oxoglutarate aminotransferase, EC 2.6.1.1
   alpha-Ketoglutarate, 2-Oxoglutarate + Aspartate ⇌ Glutamate + Oxaloacetate  (chloroplast)
   Genes: LOC104437629 or LOC104437632 or lcl_NC_052614.1_prot_XP_010048915.2_3072 or lcl_NC_052614.1_prot_XP_039164982.1_3076 or lcl_NC_052614.1_prot_XP_039164994.1_3073 or lcl_NC_052614.1_prot_XP_039164995.1_3074

MetaCyc:L-aspartate degradation I
1. L-Aspartate:2-oxoglutarate aminotransferase, EC 2.6.1.1
   alpha-Ketoglutarate, 2-Oxoglutarate + Aspartate ⇌ Glutamate + Oxaloacetate  (chloroplast)
   Genes: LOC104437629 or LOC104437632 or lcl_NC_052614.1_prot_XP_010048915.2_3072 or lcl_NC_052614.1_prot_XP_039164982.1_3076 or lcl_NC_052614.1_prot_XP_039164994.1_3073 or lcl_NC_052614.1_prot_XP_039164995.1_3074

MetaCyc:L-homoserine biosynthesis
1. ATP:L-aspartate 4-phosphotransferase, EC 2.7.2.4
   Adenosine 5-triphosphate + Aspartate → Adenosine 5-diphosphate + Aspartyl-4-phosphate  (chloroplast)
   Genes: LOC104419106 or LOC104449803 or lcl_NC_052617.1_prot_XP_010062372.1_3100 or lcl_NC_052620.1_prot_XP_039157448.1_1757 or lcl_NC_052620.1_prot_XP_039157449.1_1756
2. L-Aspartate-4-semialdehyde:NADP+ oxidoreductase (phosphorylating), EC 1.2.1.11
   NADP+ + Orthophosphate + Aspartate 4-semialdehyde ⇌ NADPH + H+, proton + Aspartyl-4-phosphate  (chloroplast)

MetaCyc:CMP phosphorylation
1. ATP:CMP phosphotransferase, EC 2.7.4.14, 2.7.4.25
   Adenosine 5-triphosphate + Cytidine 5-monophosphate ⇌ Adenosine 5-diphosphate + CDP  (chloroplast)
   Genes: A0A699GDF5
   Note: Imported from aragem model, gpr from Uniprot
2. ATP:CDP phosphotransferase, EC 2.7.4.6
   Adenosine 5-triphosphate + CDP → Adenosine 5-diphosphate + Cytidine triphosphate  (chloroplast)
   Genes: LOC104426190

MetaCyc:L-phenylalanine degradation III
1. L-Phenylalanine:2-oxoglutarate aminotransferase, EC 2.6.1.1, 2.6.1.9
   alpha-Ketoglutarate, 2-Oxoglutarate + Phenylalanine ⇌ Glutamate + Phenylpyruvate  (chloroplast)
   Genes: lcl_NC_052614.1_prot_XP_010048915.2_3072 or lcl_NC_052614.1_prot_XP_039164982.1_3076 or lcl_NC_052614.1_prot_XP_039164994.1_3073 or lcl_NC_052614.1_prot_XP_039164995.1_3074

MetaCyc:glycerol-3-phosphate shuttle
1. sn-Glycerol-3-phosphate:NAD+ 2-oxidoreductase, EC 1.1.1.8
   NADH + H+, proton + Dihydroxyacetone phosphate → NAD+ + sn-Glycerol 3-phosphate  (chloroplast)
   Genes: LOC104454469 or lcl_NC_052618.1_prot_XP_010067619.2_3507 or lcl_NC_052618.1_prot_XP_018715330.2_3508 or lcl_NC_052621.1_prot_XP_010033350.2_2569 or lcl_NC_052621.1_prot_XP_018719983.2_2568

MetaCyc:glutathione biosynthesis
1. L-glutamate:L-cysteine gamma-ligase (ADP-forming), EC 6.3.2.2
   Adenosine 5-triphosphate + Glutamate + Cysteine → Adenosine 5-diphosphate + Orthophosphate + gamma-L-Glutamyl-L-cysteine  (chloroplast)
   Genes: LOC104441749
2. gamma-L-glutamyl-L-cysteine:glycine ligase (ADP-forming), EC 6.3.2.3
   Adenosine 5-triphosphate + Glycine + gamma-L-Glutamyl-L-cysteine → Adenosine 5-diphosphate + Orthophosphate + Glutathione + 2 H+, proton  (chloroplast)
   Genes: GSH2 [At5g27380]
   Note: Imported from aragem model, gpr from Uniprot

MetaCyc:L-cysteine biosynthesis I
1. O3-acetyl-L-serine:hydrogen-sulfide 2-amino-2-carboxyethyltransferase;, EC 2.5.1.47
   Hydrosulfide + O-Acetyl-L-serine → Acetate + Cysteine  (chloroplast)
   Genes: LOC104428011 or lcl_NC_052612.1_prot_XP_039171116.1_263

MetaCyc:beta-alanine biosynthesis II
1. Propanoate:CoA ligase (AMP-forming), EC 6.2.1.1
   Adenosine 5-triphosphate + CoA + 4 H+, proton + Propanoate → Diphosphate, Pyrophosphate + Adenosine 5-monophosphate + Propanoyl-CoA  (chloroplast)
   Genes: LOC104423091 or lcl_NC_052618.1_prot_XP_010066386.2_1958 or lcl_NC_052618.1_prot_XP_039172988.1_1959

MetaCyc:L-leucine degradation I
1. L-Leucine:2-oxoglutarate aminotransferase, EC 2.6.1.42
   alpha-Ketoglutarate, 2-Oxoglutarate + L-Leucine ⇌ Glutamate + 4-Methyl-2-oxopentanoate  (chloroplast)
   Genes: LOC104418416

MetaCyc:mevalonate pathway I (eukaryotes and bacteria)
1. isopentenyl-diphosphate Delta3-Delta2-isomerase, EC 5.3.3.2
   [PR0101] Isopentenyl_diphosphate ⇌ Dimethylallyl_diphosphate  (chloroplast)
   Genes: lcl_NC_052612.1_prot_XP_010051591.1_2270 or lcl_NC_052619.1_prot_XP_010070155.2_1532

MetaCyc:adenosine deoxyribonucleotides de novo biosynthesis I
1. ATP:dADP phosphotransferase, EC 2.7.4.6
   Adenosine 5-triphosphate + dADP → Adenosine 5-diphosphate + dATP  (chloroplast)
   Genes: LOC104426190

MetaCyc:purine deoxyribonucleosides salvage
1. ATP:dADP phosphotransferase, EC 2.7.4.6
   Adenosine 5-triphosphate + dADP → Adenosine 5-diphosphate + dATP  (chloroplast)
   Genes: LOC104426190
2. ATP:dGDP phosphotransferase, EC 2.7.4.6
   Adenosine 5-triphosphate + H+, proton + dGDP → Adenosine 5-diphosphate + dGTP  (chloroplast)
   Genes: NDPK3 [At4g11010] or NDPK2 [At5g63310] or AT4G23900 [At4g23900]

MetaCyc:photosynthesis light reactions I (plastocyanin)
1. Ferredoxin:NADP+ oxidoreductase, EC 1.18.1.2
   NADP+ + H+, proton + 2 Reduced ferredoxin ⇌ NADPH + 2 Oxidized ferredoxin  (chloroplast)
   Genes: FNR2 [At1g20020] and lcl_NC_052620.1_prot_XP_010029673.1_2655

MetaCyc:L-valine degradation I
1. L-Valine:2-oxoglutarate aminotransferase, EC 2.6.1.42
   alpha-Ketoglutarate, 2-Oxoglutarate + L-Valine ⇌ Glutamate + 3-Methyl-2-oxobutanoate  (chloroplast)
   Genes: LOC104418416

MetaCyc:L-citrulline degradation
1. ATP:carbamate phosphotransferase, EC 6.3.5.5
   Adenosine 5-triphosphate + Carbamate ⇌ Adenosine 5-diphosphate + H+, proton + Carbamoyl phosphate  (chloroplast)
   Genes: LOC104451025 or lcl_NC_052617.1_prot_XP_010064076.2_5018
2. Carbamoyl-phosphate:L-ornithine carbamoyltransferase, EC 2.1.3.3
   L-Ornithine + Carbamoyl phosphate ⇌ Orthophosphate + L-Citrulline  (chloroplast)
   Genes: LOC104449007 or lcl_NC_052617.1_prot_XP_010061295.1_2042

MetaCyc:UMP biosynthesis I
1. CBP synthase, EC 6.3.5.5
   H2O, water + 2 Adenosine 5-triphosphate + Glutamine + Bicarbonate → 2 Adenosine 5-diphosphate + Orthophosphate + Glutamate + 2 H+, proton + Carbamoyl phosphate  (chloroplast)
   Genes: lcl_NC_052617.1_prot_XP_010064076.2_5018 and CARA [At3g27740]
2. carbamoyl-phosphate:L-aspartate carbamoyltransferase, EC 2.1.3.2
   Aspartate + Carbamoyl phosphate → Orthophosphate + H+, proton + N-Carbamoyl-L-aspartate  (chloroplast)
   Genes: LOC104450257 or lcl_NC_052617.1_prot_XP_039170686.1_3802

MetaCyc:L-threonine biosynthesis
1. H-Ser kinase, EC 2.7.1.39
   Adenosine 5-triphosphate + Homoserine → Adenosine 5-diphosphate + H+, proton + O-Phosphohomoserine  (chloroplast)
   Genes: LOC104419045
2. O-phospho-L-homoserine phosphate-lyase (adding water;L-threonine-forming), EC 4.2.3.1
   H2O, water + O-Phosphohomoserine → Orthophosphate + L-Threonine  (chloroplast)
   Genes: LOC104436444 or lcl_NC_052614.1_prot_XP_010047520.2_773

MetaCyc:L-serine biosynthesis I
1. 3-Phospho-D-glycerate:NAD+ 2-oxidoreductase, EC 1.1.1.95
   NAD+ + 3-Phosphoglycerate ⇌ NADH + H+, proton + 3-Phosphohydroxypyruvate  (chloroplast)
   Genes: LOC104417281 or LOC104449295 or LOC104455301 or lcl_NC_052613.1_prot_XP_010061714.2_2483 or lcl_NC_052618.1_prot_XP_010026889.2_1138
2. 3-Phosphoserine:2-oxoglutarate aminotransferase, EC 2.6.1.52
   alpha-Ketoglutarate, 2-Oxoglutarate + O-Phosphoserine ⇌ Glutamate + 3-Phosphohydroxypyruvate  (chloroplast)
   Genes: LOC120288289 or lcl_NC_052620.1_prot_XP_039158022.1_2543

Fatty acid metabolism
1. malonyl-CoA:[acyl-carrier-protein] S-malonyltransferase, EC 2.3.1.39, 2.3.1.85, 2.3.1.86, 2.3.1.-
   [FA0705] CoA 3:1;O2 [Malonyl-Coenzyme A] + holo-[acyl-carrier-protein] ⇌ CoA + Malonyl-acyl-carrier-protein  (chloroplast)

MetaCyc:3-dehydroquinate biosynthesis I
1. Phosphoenolpyruvate:D-erythrose-4-phosphate C-(1-carboxyvinyl)transferase (phosphate hydrolysing, 2-carboxy-2-oxoethyl-forming), EC 2.5.1.54
   H2O, water + Phosphoenolpyruvate + Erythrose 4-phosphate ⇌ Orthophosphate + 3-Deoxy-D-arabino-heptulosonate-7-phosphate  (chloroplast)
   Genes: LOC104418310 or LOC104452849 or lcl_NC_052618.1_prot_XP_010065644.1_660 or lcl_NC_052620.1_prot_XP_010027915.2_602
2. 2-Dehydro-3-deoxy-D-arabino-heptonate 7-phosphate phosphate-lyase (cyclyzing), EC 4.2.3.4
   3-Deoxy-D-arabino-heptulosonate-7-phosphate → Orthophosphate + 3-Dehydroquinate  (chloroplast)
   Genes: LOC104422785 or lcl_NC_052621.1_prot_XP_010033514.2_2757

MetaCyc:L-isoleucine degradation I
1. L-Isoleucine:2-oxoglutarate aminotransferase, EC 2.6.1.42
   alpha-Ketoglutarate, 2-Oxoglutarate + H+, proton + L-Isoleucine ⇌ Glutamate + (S)-3-Methyl-2-oxopentanoic acid  (chloroplast)
   Genes: LOC104418416

MetaCyc:UDP-N-acetyl-D-glucosamine biosynthesis II
1. alpha-D-Glucose 6-phosphate ketol-isomerase, EC 5.3.1.9
   alpha-D-Glucose 6-phosphate ⇌ D-Fructose 6-phosphate  (chloroplast)
   Genes: LOC104449168 or lcl_NC_052622.1_prot_XP_010061514.2_3053

MetaCyc:sucrose degradation III (sucrose invertase)
1. alpha-D-Glucose 6-phosphate ketol-isomerase, EC 5.3.1.9
   alpha-D-Glucose 6-phosphate ⇌ D-Fructose 6-phosphate  (chloroplast)
   Genes: LOC104449168 or lcl_NC_052622.1_prot_XP_010061514.2_3053

MetaCyc:gallate biosynthesis
1. 3-dehydroquinate hydro-lyase, EC 4.2.1.10
   3-Dehydroquinate ⇌ H2O, water + 3-Dehydroshikimate  (chloroplast)

MetaCyc:L-proline biosynthesis I (from L-glutamate)
1. (spontaneous)
   L-glutamic ⇌ H2O, water + H+, proton + (S)-1-pyrroline-5-carboxylate  (chloroplast)

MetaCyc:L-proline biosynthesis III (from L-ornithine)
1. (spontaneous)
   L-glutamic ⇌ H2O, water + H+, proton + (S)-1-pyrroline-5-carboxylate  (chloroplast)
2. L-ornithine:2-oxo-acid aminotransferase, EC 2.6.1.13
   alpha-Ketoglutarate, 2-Oxoglutarate + L-Ornithine + H+, proton ⇌ Glutamate + L-glutamic  (chloroplast)
   Genes: GRMZM2G119583_T02.CDS or GRMZM2G119583_T01.CDS or GRMZM2G005973_T01.CDS
   Note: Evidence and GPR from Uniprot or BRENDA

MetaCyc:L-proline degradation I
1. (spontaneous)
   L-glutamic ⇌ H2O, water + H+, proton + (S)-1-pyrroline-5-carboxylate  (chloroplast)

MetaCyc:seleno-amino acid biosynthesis (plants)
1. O3-Acetyl-L-serine acetate-lyase (adding hydrogen sulfide), EC 2.5.1.47
   O-Acetyl-L-serine + Hydrogen selenide → Acetate + H+, proton + L-Selenocysteine  (chloroplast)
   Genes: LOC104428011 or lcl_NC_052612.1_prot_XP_039171116.1_263
2. selenocystathionine L-homocysteine-lyase (deaminating), EC 4.4.1.13
   H2O, water + L-Selenocystathionine → Ammonia + Pyruvate + Selenohomocysteine  (chloroplast)
   Genes: CBL [At3g57050]

MetaCyc:beta-carotene biosynthesis
1. carotenoid beta-end group lyase (decyclizing), EC 5.5.1.19
   Lycopene → gamma-carotene  (chloroplast)
   Genes: LOC104433962 or lcl_NC_052612.1_prot_XP_039171627.1_2871
2. carotenoid beta-end group lyase (decyclizing), EC 5.5.1.19
   gamma-carotene → beta-Carotene  (chloroplast)
   Genes: LOC104433962 or lcl_NC_052612.1_prot_XP_039171627.1_2871

MetaCyc:violaxanthin, antheraxanthin and zeaxanthin interconversion
1. zeaxanthin,NADH:oxygen oxidoreductase, EC 1.14.15.21
   O2, oxygen + 2 H+, proton + 2 Reduced ferredoxin + Zeaxanthin → H2O, water + 2 Oxidized ferredoxin + Antheraxanthin  (chloroplast)
   Genes: LOC104418568 or LOC104418569
2. zeaxanthin,NADH:oxygen oxidoreductase, EC 1.14.15.21
   O2, oxygen + 2 H+, proton + 2 Reduced ferredoxin + Antheraxanthin → H2O, water + 2 Oxidized ferredoxin + Violaxanthin  (chloroplast)
   Genes: LOC104418568 or LOC104418569

MetaCyc:neoxanthin biosynthesis
1. violaxanthin-neoxanthin isomerase (epoxide-opening), EC 5.3.99.9
   Violaxanthin ⇌ neoxanthin  (chloroplast)
2. rxn04758, EC 1.14.15.24
   neoxanthin ⇌ 9'-cis-Neoxanthin  (chloroplast)
   Genes: lcl_NC_052615.1_prot_XP_010053223.2_1717 or lcl_NC_052622.1_prot_XP_018720292.2_325

MetaCyc:abscisic acid biosynthesis
1. 9'-cis-Neoxanthin:9-cis-epoxycarotenoid dioxygenase, EC 1.13.11.51
   O2, oxygen + 9'-cis-Neoxanthin ⇌ Xanthoxin + C25-Allenic-apo-aldehyde  (chloroplast)
   Genes: LOC104417139

MetaCyc:zeaxanthin biosynthesis
1. beta-carotene,reduced ferredoxin [iron-sulfur] cluster:oxygen 3-oxidoreductase, EC 1.14.15.24
   O2, oxygen + 2 H+, proton + 2 Reduced ferredoxin + beta-Carotene → H2O, water + 2 Oxidized ferredoxin + beta-Cryptoxanthin  (chloroplast)
   Genes: lcl_NC_052615.1_prot_XP_010053223.2_1717 or lcl_NC_052622.1_prot_XP_018720292.2_325
2. beta-cryptoxanthin,reduced ferredoxin [iron-sulfur] cluster:oxygen 3-oxidoreductase, EC 1.14.15.24
   O2, oxygen + 2 H+, proton + 2 Reduced ferredoxin + beta-Cryptoxanthin → H2O, water + 2 Oxidized ferredoxin + Zeaxanthin  (chloroplast)
   Genes: lcl_NC_052615.1_prot_XP_010053223.2_1717 or lcl_NC_052622.1_prot_XP_018720292.2_325

MetaCyc:GDP-alpha-D-glucose biosynthesis
1. Phosphoglucomutase, EC 5.4.2.2
   beta-D-glucose 6-phosphate ⇌ Glucose 1-phosphate  (chloroplast)
   Genes: LOC104424364 or lcl_NC_052613.1_prot_XP_010044210.2_3454 or lcl_NC_052613.1_prot_XP_018724545.2_3451 or lcl_NC_052613.1_prot_XP_039162569.1_3452 or lcl_NC_052613.1_prot_XP_039162570.1_3453 or lcl_NC_052618.1_prot_XP_010066597.2_2260 or lcl_NC_052618.1_prot_XP_010066598.2_2261 or lcl_NC_052622.1_prot_XP_010035060.2_149
2. alpha-D-glucose 1,6-phosphomutase, EC 5.4.2.2
   2 H+, proton + Glucose 1-phosphate ⇌ D-Glucose 6-phosphate  (chloroplast)
   Genes: LOC104424364 or lcl_NC_052622.1_prot_XP_010035060.2_149

MetaCyc:UDP-alpha-D-glucose biosynthesis
1. Phosphoglucomutase, EC 5.4.2.2
   beta-D-glucose 6-phosphate ⇌ Glucose 1-phosphate  (chloroplast)
   Genes: LOC104424364 or lcl_NC_052613.1_prot_XP_010044210.2_3454 or lcl_NC_052613.1_prot_XP_018724545.2_3451 or lcl_NC_052613.1_prot_XP_039162569.1_3452 or lcl_NC_052613.1_prot_XP_039162570.1_3453 or lcl_NC_052618.1_prot_XP_010066597.2_2260 or lcl_NC_052618.1_prot_XP_010066598.2_2261 or lcl_NC_052622.1_prot_XP_010035060.2_149
2. alpha-D-glucose 1,6-phosphomutase, EC 5.4.2.2
   2 H+, proton + Glucose 1-phosphate ⇌ D-Glucose 6-phosphate  (chloroplast)
   Genes: LOC104424364 or lcl_NC_052622.1_prot_XP_010035060.2_149

MetaCyc:dTDP-beta-L-rhamnose biosynthesis
1. Phosphoglucomutase, EC 5.4.2.2
   beta-D-glucose 6-phosphate ⇌ Glucose 1-phosphate  (chloroplast)
   Genes: LOC104424364 or lcl_NC_052613.1_prot_XP_010044210.2_3454 or lcl_NC_052613.1_prot_XP_018724545.2_3451 or lcl_NC_052613.1_prot_XP_039162569.1_3452 or lcl_NC_052613.1_prot_XP_039162570.1_3453 or lcl_NC_052618.1_prot_XP_010066597.2_2260 or lcl_NC_052618.1_prot_XP_010066598.2_2261 or lcl_NC_052622.1_prot_XP_010035060.2_149
2. alpha-D-glucose 1,6-phosphomutase, EC 5.4.2.2
   2 H+, proton + Glucose 1-phosphate ⇌ D-Glucose 6-phosphate  (chloroplast)
   Genes: LOC104424364 or lcl_NC_052622.1_prot_XP_010035060.2_149

MetaCyc:ascorbate glutathione cycle
1. L-ascorbate peroxidase, EC 1.11.1.11
   Hydrogen peroxide + 2 Ascorbate → 2 H2O, water + 2 Monodehydroascorbate  (chloroplast)
   Genes: LOC104450927 or lcl_NC_052618.1_prot_XP_010063947.2_3412 or lcl_NC_052618.1_prot_XP_010063948.2_3413

MetaCyc:CO2 fixation into oxaloacetate (anaplerotic)
1. carbonate hydro-lyase (carbon-dioxide-forming), EC 4.2.1.1
   H+, proton + Bicarbonate ⇌ H2O, water + CO2, carbon dioxide  (chloroplast)
   Genes: LOC104419884

MetaCyc:cyanate degradation
1. carbonate hydro-lyase (carbon-dioxide-forming), EC 4.2.1.1
   H+, proton + Bicarbonate ⇌ H2O, water + CO2, carbon dioxide  (chloroplast)
   Genes: LOC104419884

MetaCyc:sulfate activation for sulfonation
1. ATP sulfurylase, EC 2.7.7.4
   Adenosine 5-triphosphate + Sulfate + H+, proton → Diphosphate, Pyrophosphate + Adenosine 5-phosphosulfate  (chloroplast)
   Genes: LOC104448826 or lcl_NC_052617.1_prot_XP_010061038.2_1511
2. ATP:adenylylsulfate 3'-phosphotransferase, EC 2.7.1.25
   Adenosine 5-triphosphate + 3 H+, proton + Adenosine 5-phosphosulfate → Adenosine 5-diphosphate + 3'-Phosphoadenylyl sulfate  (chloroplast)
   Genes: APK [At2g14750] or APK4 [At5g67520] or AKN2 [At4g39940]
   Note: Imported from aragem model, gpr from Uniprot

UMP synthesis
1. CBP synthase, EC 6.3.5.5
   H2O, water + 2 Adenosine 5-triphosphate + Glutamine + Bicarbonate → 2 Adenosine 5-diphosphate + Orthophosphate + Glutamate + 2 H+, proton + Carbamoyl phosphate  (chloroplast)
   Genes: lcl_NC_052617.1_prot_XP_010064076.2_5018 and CARA [At3g27740]

MetaCyc:L-glutamine biosynthesis I
1. Gln synthetase, EC 6.3.1.2
   Adenosine 5-triphosphate + Ammonia + Glutamate → Adenosine 5-diphosphate + Orthophosphate + Glutamine + H+, proton  (chloroplast)
   Genes: LOC104425029 or lcl_NC_052613.1_prot_XP_039162538.1_1405 or lcl_NC_052613.1_prot_XP_039162539.1_1406 or lcl_NC_052617.1_prot_XP_010062276.1_2992 or lcl_NC_052618.1_prot_XP_010066985.1_133 or lcl_NC_052618.1_prot_XP_039172415.1_132 or lcl_NC_052621.1_prot_XP_039159360.1_1785 or lcl_NC_052622.1_prot_XP_010036983.1_3499

glutamine synthesis
1. Gln synthetase, EC 6.3.1.2
   Adenosine 5-triphosphate + Ammonia + Glutamate → Adenosine 5-diphosphate + Orthophosphate + Glutamine + H+, proton  (chloroplast)
   Genes: LOC104425029 or lcl_NC_052613.1_prot_XP_039162538.1_1405 or lcl_NC_052613.1_prot_XP_039162539.1_1406 or lcl_NC_052617.1_prot_XP_010062276.1_2992 or lcl_NC_052618.1_prot_XP_010066985.1_133 or lcl_NC_052618.1_prot_XP_039172415.1_132 or lcl_NC_052621.1_prot_XP_039159360.1_1785 or lcl_NC_052622.1_prot_XP_010036983.1_3499

THF recycling
1. For dehydrogenase, EC 1.2.1.2
   NADH + CO2, carbon dioxide ⇌ NAD+ + Formate  (chloroplast)
   Genes: lcl_NC_052621.1_prot_XP_010033274.2_2498 or lcl_NC_052621.1_prot_XP_039159862.1_2499
2. For-THF ligase, EC 6.3.4.3
   Adenosine 5-triphosphate + Formate + 5,6,7,8-Tetrahydrofolate → Adenosine 5-diphosphate + Orthophosphate + 10-Formyltetrahydrofolate  (chloroplast)
   Genes: lcl_NC_052613.1_prot_XP_010043878.2_3258

MetaCyc:nitrate reduction II (assimilatory)
1. Fd-NO2 reductase, EC 1.7.7.1
   8 H+, proton + Nitrite + 6 Reduced ferredoxin → 2 H2O, water + Ammonia + 6 Oxidized ferredoxin  (chloroplast)
   Genes: LOC104418735

nitrate assimilation
1. Fd-NO2 reductase, EC 1.7.7.1
   8 H+, proton + Nitrite + 6 Reduced ferredoxin → 2 H2O, water + Ammonia + 6 Oxidized ferredoxin  (chloroplast)
   Genes: LOC104418735

pyrophosphate recycling
1. inorganic PPiase, EC 3.6.1.1
   H2O, water + Diphosphate, Pyrophosphate → 2 Orthophosphate + H+, proton  (chloroplast)
   Genes: lcl_NC_052618.1_prot_XP_010065821.2_947

NAD synthesis
1. Quinolinate synthase, EC 2.5.1.72
   Dihydroxyacetone phosphate + iminoaspartate → 2 H2O, water + Orthophosphate + H+, proton + quinolinate  (chloroplast)
2. quinolinic acid phosphoribosyltransferase, EC 2.4.2.19
   2 H+, proton + 5-Phosphoribosyl 1-pyrophosphate + quinolinate → CO2, carbon dioxide + Diphosphate, Pyrophosphate + Nicotinic acid ribonucleotide  (chloroplast)
   Genes: LOC104453720

PRPP synthesis
1. R5P diphosphokinase, EC 2.7.6.1
   Adenosine 5-triphosphate + D-Ribose 5-phosphate → Adenosine 5-monophosphate + H+, proton + 5-Phosphoribosyl 1-pyrophosphate  (chloroplast)
   Genes: LOC104444513 or lcl_NC_052616.1_prot_XP_010056492.1_1682

pyruvate decarboxylation
1. Pyr dehydrogenase, EC 1.2.4.1
   (R)-N6-lipoyl-L-lysyl-[protein] + 2-(alpha-Hydroxyethyl)thiamine diphosphate → ThPP, Thiamine pyrophosphate + (R)-N6-(S8-acetyldihydrolipoyl)-L-lysine residue  (chloroplast)
   Genes: LOC104444120 or LOC104444123 or lcl_NC_052616.1_prot_XP_010056030.2_1068 or lcl_NC_052616.1_prot_XP_010056032.2_1069 or lcl_NC_052616.1_prot_XP_010056624.2_1837

MetaCyc:UDP-alpha-D-galactose biosynthesis
1. UDPG epimerase, EC 5.1.3.2
   UDP-Glucose ⇌ UDP-alpha-D-galactose  (chloroplast)

UDP-galactose synthesis
1. UDPG epimerase, EC 5.1.3.2
   UDP-Glucose ⇌ UDP-alpha-D-galactose  (chloroplast)

lysophosphatidic acid synthesis, chloroplast
1. glycerol 3-phosphate acyltransferase, EC 2.3.1.15
   sn-Glycerol 3-phosphate [chloroplast] + [FA0706] 16:0-acp [Hexadecanoyl-[acyl-carrier-protein]] [chloroplast] → holo-[acyl-carrier-protein] [chloroplast] + [GP1005] LPA(16:0/0:0) [chloroplastMembrane]
   Evidence: PMID 16774646
2. glycerol 3-phosphate acyltransferase, EC 2.3.1.15
   sn-Glycerol 3-phosphate [chloroplast] + [FA0706] 18:1(9Z)-acp [Oleoyl-(acyl-carrier-protein)] [chloroplast] → holo-[acyl-carrier-protein] [chloroplast] + [GP1005] LPA(18:1(9Z)/0:0), prokaryotic [chloroplastMembrane]
   Evidence: PMID 16774646

phosphatidic acid synthesis, chloroplast
1. 1-acyl-sn-glycerol-3-phosphate acyltransferase, EC 2.3.1.n4
   [FA0706] 16:0-acp [Hexadecanoyl-[acyl-carrier-protein]] [chloroplast] + [GP1005] LPA(16:0/0:0) [chloroplastMembrane] → holo-[acyl-carrier-protein] [chloroplast] + [GP1001] PA(16:0/16:0) [chloroplastMembrane]
   Evidence: PMID 15169931
2. 1-acyl-sn-glycerol-3-phosphate acyltransferase, EC 2.3.1.n4
   [FA0706] 16:0-acp [Hexadecanoyl-[acyl-carrier-protein]] [chloroplast] + [GP1005] LPA(18:1(9Z)/0:0), prokaryotic [chloroplastMembrane] → holo-[acyl-carrier-protein] [chloroplast] + [GP1001] PA(18:1(9Z)/16:0), prokaryotic [chloroplastMembrane]
   Evidence: PMID 15169931

CDP-diacylglycerol synthesis, chloroplast
1. CDP-diacylglycerol synthase, EC 2.7.7.41
   Cytidine triphosphate [chloroplast] + H+, proton [chloroplast] + [GP1001] PA(18:1(9Z)/16:0), prokaryotic [chloroplastMembrane] → Diphosphate, Pyrophosphate [chloroplast] + [GP1301] CDP-DG(18:1(9Z)/16:0), prokaryotic [chloroplastMembrane]

phosphatidylglycerophosphate synthesis, chloroplast
1. phosphatidylglycerol-phosphate synthase, EC 2.7.8.5
   sn-Glycerol 3-phosphate [chloroplast] + [GP1301] CDP-DG(18:1(9Z)/16:0), prokaryotic [chloroplastMembrane] → Cytidine 5-monophosphate [chloroplast] + H+, proton [chloroplast] + [GP0501] PGP(18:1(9Z)/16:0), prokaryotic [chloroplastMembrane]
   Genes: lcl_NC_052621.1_prot_XP_010032250.2_1320

sulfolipid synthesis, eukaryotic pathway
1. sulfoquinovosyl transferase, EC 2.4.1.-
   UDP-6-sulfoquinovose [chloroplast] + [GL0201] DG(16:0/18:2(9Z,12Z)), eukaryotic [chloroplastMembrane] → Uridine diphosphate [chloroplast] + H+, proton [chloroplast] + [GL0501] SQDG(16:0/18:2(9Z,12Z)), eukaryotic [chloroplastMembrane]
   Genes: lcl_NC_052612.1_prot_XP_039168205.1_1266
2. sn-2 acyl-lipid omega-3 desaturase, chloroplastic, EC 1.14.19.35
   O2, oxygen [chloroplast] + 2 H+, proton [chloroplast] + 2 Reduced ferredoxin [chloroplast] + [GL0501] SQDG(16:0/18:2(9Z,12Z)), eukaryotic [chloroplastMembrane] → 2 H2O, water [chloroplast] + 2 Oxidized ferredoxin [chloroplast] + [GL0501] SQDG(16:0/18:3(9Z,12Z,15Z)), eukaryotic [chloroplastMembrane]
   Genes: LOC104421444
   Evidence: PMID 15545277

MetaCyc:sulfoquinovosyl diacylglycerol biosynthesis
1. UDP-sulfoquinovose synthase, EC 3.13.1.1
   UDP-Glucose + H+, proton + Sulfite → H2O, water + UDP-6-sulfoquinovose  (chloroplast)
   Genes: LOC104436309 or lcl_NC_052614.1_prot_XP_010047346.1_537 or lcl_NC_052614.1_prot_XP_010047347.1_538

lipid remodeling, heat shock stress
1. heat Inducible Lipase, EC 3.1.1.-
   H2O, water [chloroplast] + [GL0501] MGDG(18:2(9Z,12Z)_18:3(9Z,12Z,15Z)) [chloroplastMembrane] → H+, proton [chloroplast] + [FA0101] FA 18:3(9Z,12Z,15Z) [chloroplastMembrane] + [GL0401] MGMG(0:0/18:2(9Z,12Z)) [chloroplast]

MetaCyc:jasmonic acid biosynthesis
1. Allene oxide synthase, EC 4.2.1.92
   [FA0200] FA 18:3;O2 [(9Z,11E,15Z)-(13S)-Hydroperoxyoctadeca-9,11,15-trienoate] [chloroplastMembrane] → H2O, water [chloroplast] + [FA0200] FA 18:4;O [(9Z)-(13S)-12,13-Epoxyoctadeca-9,11,15-trienoate] [chloroplastMembrane]
   Genes: LOC104448700
2. Allene oxide cyclase, EC 5.3.99.6
   [FA0200] FA 18:4;O [(9Z)-(13S)-12,13-Epoxyoctadeca-9,11,15-trienoate] → [FA0201] FA 18:4;O [(15Z)-12-Oxophyto-10,15-dienoate]  (chloroplastMembrane)
   Genes: LOC104433300

oxylipin metabolism
1. Allene oxide synthase, EC 4.2.1.92
   [FA0200] FA 18:3;O2 [(9Z,11E,15Z)-(13S)-Hydroperoxyoctadeca-9,11,15-trienoate] [chloroplastMembrane] → H2O, water [chloroplast] + [FA0200] FA 18:4;O [(9Z)-(13S)-12,13-Epoxyoctadeca-9,11,15-trienoate] [chloroplastMembrane]
   Genes: LOC104448700
2. Allene oxide cyclase, EC 5.3.99.6
   [FA0200] FA 18:4;O [(9Z)-(13S)-12,13-Epoxyoctadeca-9,11,15-trienoate] → [FA0201] FA 18:4;O [(15Z)-12-Oxophyto-10,15-dienoate]  (chloroplastMembrane)
   Genes: LOC104433300

MetaCyc:geranyl diphosphate biosynthesis
1. dimethylallyltranstransferase_d0, EC 2.5.1.1
   [PR0101] Isopentenyl_diphosphate + Dimethylallyl_diphosphate → Diphosphate, Pyrophosphate + Geranyl_diphosphate  (chloroplast)

MetaCyc:trans, trans-farnesyl diphosphate biosynthesis
1. dimethylallyltranstransferase_d0, EC 2.5.1.1
   [PR0101] Isopentenyl_diphosphate + Dimethylallyl_diphosphate → Diphosphate, Pyrophosphate + Geranyl_diphosphate  (chloroplast)
2. (2E,6E)-farnesyl diphosphate synthase, EC 2.5.1.10
   [PR0101] Isopentenyl_diphosphate + Geranyl_diphosphate → Diphosphate, Pyrophosphate + [PR010301] trans_trans-Farnesyl_diphosphate  (chloroplast)

MetaCyc:polyisoprenoid biosynthesis
1. (2E,6E)-farnesyl diphosphate synthase, EC 2.5.1.10
   [PR0101] Isopentenyl_diphosphate + Geranyl_diphosphate → Diphosphate, Pyrophosphate + [PR010301] trans_trans-Farnesyl_diphosphate  (chloroplast)

MetaCyc:geranylgeranyl diphosphate biosynthesis
1. geranylgeranyl pyrophosphate synthetase d0, EC 2.5.1.29
   [PR0101] Isopentenyl_diphosphate + [PR010301] trans_trans-Farnesyl_diphosphate ⇌ Diphosphate, Pyrophosphate + Geranylgeranyl_diphosphate  (chloroplast)
   Genes: SPS2 [At1g17050] or lcl_NC_052617.1_prot_XP_010062753.1_3476 or AT2G18620 [At2g18620] or AT3G14510 [At3g14510] or AT3G14530 [At3g14530] or GGPS3 [At3g14550] or AT3G29430 [At3g29430] or AT3G32040 [At3g32040] or GGPS1 [At4g36810] or (GGR [At4g38460] and GGPS1 [At4g36810])

MetaCyc:plaunotol biosynthesis
1. geranylgeranyl pyrophosphate synthetase d0, EC 2.5.1.29
   [PR0101] Isopentenyl_diphosphate + [PR010301] trans_trans-Farnesyl_diphosphate ⇌ Diphosphate, Pyrophosphate + Geranylgeranyl_diphosphate  (chloroplast)
   Genes: SPS2 [At1g17050] or lcl_NC_052617.1_prot_XP_010062753.1_3476 or AT2G18620 [At2g18620] or AT3G14510 [At3g14510] or AT3G14530 [At3g14530] or GGPS3 [At3g14550] or AT3G29430 [At3g29430] or AT3G32040 [At3g32040] or GGPS1 [At4g36810] or (GGR [At4g38460] and GGPS1 [At4g36810])

Redox cofactors
1. Alternative NAD(P)H-ubiquinone oxidoreductase C1, EC 1.10.3.11
   O2, oxygen + 2 Plastoquinol-9 → 2 H2O, water + 2 Plastoquinone-9  (chloroplast)
   Genes: lcl_NC_052616.1_prot_XP_010057869.2_3683

MetaCyc:alpha-carotene biosynthesis
1. carotenoid psi-end group lyase (decyclizing); 5.5.1.18
   Lycopene → delta-Carotene  (chloroplast)
2. carotenoid beta-end group lyase (decyclizing); 5.5.1.19
   delta-Carotene → alpha-Carotene  (chloroplast)
   Genes: LOC104433962 or lcl_NC_052612.1_prot_XP_039171627.1_2871